Butanoate metabolism in Clostridium sp M62 1
Subsystem of AGORA2 Clostridium sp M62 1, a genome-scale metabolic model of Clostridium sp M62 1, version 2.01. It holds 12 reactions and 1 gene.

- 2-Oxoglutarate + H+ + NADH ⇌ 2-hydroxyglutarate + NAD+ in the cytosol. 2-hydroxyglutarate dehydrogenase (EC 1.1.99.2), no gene assigned.
- 2-hydroxyglutarate + Acetyl-CoA + H+ ⇌ 2-hydroxyglutaryl-CoA + Acetate in the cytosol. (E)-Glutaconate CoA-transferase (2-hydroxyglutarate) (EC 2.8.3.12), no gene assigned.
- 2-hydroxyglutaryl-CoA → Glutaconoyl-CoA + H2O in the cytosol. 2-hydroxyglutaryl-CoA dehydratase, no gene assigned. MetaNetX MNXR85152.
- Glutaconoyl-CoA [cytosol] + Sodium [cytosol] → crotonoyl-CoA(4-) [cytosol] + CO2 [cytosol] + Sodium [extracellular space]. Glutaconyl-CoA decarboxylase (EC 4.1.1.70), no gene assigned.
- crotonoyl-CoA(4-) + H+ + NADH → Butanoyl-CoA + NAD+ in the cytosol. acyl-CoA dehydrogenase (butanoyl-CoA), no gene assigned.
- Acetate + Butanoyl-CoA → Acetyl-CoA + Butyrate in the cytosol. Butyryl-CoA:acetate CoA-transferase (EC 2.8.3.8), no gene assigned.
- Acetyl-CoA + Glutarate ⇌ Acetate + glutaryl-CoA(5-) in the cytosol. (E)-Glutaconate CoA-transferase (glutarate) (EC 2.8.3.12), no gene assigned.
- FAD + glutaryl-CoA(5-) + H+ → FADH2 + Glutaconoyl-CoA in the cytosol. Glutaryl-CoA dehydrogenase (EC 1.3.99.32), no gene assigned.
- crotonoyl-CoA(4-) + Oxidized ferredoxin + 2 H+ + 2 NADH ⇌ Butanoyl-CoA + Reduced ferredoxin + 2 NAD+ in the cytosol. Conversion of crotonoyl-CoA to butyryl-CoA by Bcd-Etf complex, no gene assigned.
- Reduced ferredoxin [cytosol] + NAD+ [cytosol] ⇌ Oxidized ferredoxin [cytosol] + H+ [extracellular space] + NADH [cytosol]. Ferredoxin:NAD oxidoreductase, generating a proton motive force (EC 1.18.1.3), no gene assigned.
- Acetoacetyl-CoA + H+ + NADPH → (S)-3-hydroxybutanoyl-CoA(4-) + NADP+ in the cytosol. acetoacetyl-CoA reductase reversible, encoded by 411486.3.peg.3034.
- (S)-3-hydroxybutanoyl-CoA(4-) ⇌ (R)-3-hydroxybutanoyl-CoA(4-) in the cytosol. (S)-3-Hydroxybutanoyl-coa[c] 3-epimerase (EC 5.1.2.3), no gene assigned. MetaNetX MNXR6494.